One subsystem of filtered-Reactions.tbl (DriesClose/Validation-PaRMMoSaHN), a genome-scale metabolic model of an organism or community that the file does not name: 7 reactions and 3 genes.

1. L-Cysteine hydrogen-sulfide-lyase (deaminating; pyruvate-forming), EC 4.4.1.1, 4.2.1.15
   H2O + L-Cysteine => H+ + Pyruvate + NH3 + H2S  (cytosol)
   Genes: KDHFCO_00490 or KDHFCO_09215 or KDHFCO_11355

2. L-Cystine L-Cysteine-lyase (deaminating), EC 4.4.1.1, 4.2.1.15
   H2O + L-Cystine <=> Pyruvate + NH3 + Thiocysteine  (cytosol)
   Genes: KDHFCO_00490 or KDHFCO_09215 or KDHFCO_11355

3. Cystathionine L-homocysteine-lyase (deaminating), EC 4.4.1.13, 4.4.1.6, 4.4.1.8
   H2O + Cystathionine => Pyruvate + NH3 + Homocysteine  (cytosol)
   Genes: KDHFCO_00490 or KDHFCO_09215

4. Selenocystathionine L-homocysteine-lyase (deaminating), EC 4.4.1.13, 4.4.1.6, 4.4.1.8
   H2O + Selenocystathionine => Pyruvate + NH3 + Selenohomocysteine  (cytosol)
   Genes: KDHFCO_00490 or KDHFCO_09215

5. S-Alkyl-L-cysteine alkylthiol-lyase (deaminating), EC 4.4.1.13, 4.4.1.6, 4.4.1.8
   H2O + H+ + S-Alkyl-L-cysteine => Pyruvate + NH3 + Alkyl thiol  (cytosol)
   Genes: KDHFCO_00490 or KDHFCO_09215

6. RS-CH2-CH(NH3+)COO- thiol-lyase (deaminating), EC 4.4.1.13, 4.4.1.6, 4.4.1.8
   H2O + H+ + S-Aryl-L-cysteine => Pyruvate + NH3 + RSH  (cytosol)
   Genes: KDHFCO_00490 or KDHFCO_09215

7. L-cystathionine L-homocysteine-lyase (deaminating; pyruvate-forming), EC 4.4.1.13, 4.4.1.6, 4.4.1.8
   H2O + (2R)-2-azaniumyl-4-{[(2R)-2-azaniumyl-2-carboxylatoethyl]sulfanyl}butanoate => Pyruvate + NH3 + Homocysteine  (cytosol)
   Genes: KDHFCO_00490 or KDHFCO_09215

Genes: KDHFCO_00490, KDHFCO_09215, KDHFCO_11355

Subsystem: glutathione-mediated detoxification II